One subsystem of XR_BR (itsamit/BovineGut), a genome-scale metabolic model of an organism or community that the file does not name: 3 reactions and 4 genes.
The model file names no subsystems; reactions are grouped by the subsystem or pathway that their identifiers have in BiGG, VMH, KEGG or MetaCyc, so a group may be only a fragment of its pathway.

reaction | equation | compartment | EC | gene rule | PMID
trans-3-Chloro-2-propene-1-ol:NAD+ oxidoreductase | trans-3-Chloro-2-propene-1-ol + NAD <=> 3-Chloroallyl aldehyde + NADH + H+ | c0br | 1.1.1.1 | fig|6666666.1104739.peg.953 | -
cis-3-Chloro-2-propene-1-ol:NAD+ oxidoreductase | cis-3-Chloro-2-propene-1-ol + NAD <=> cis-3-Chloroallyl aldehyde + NADH + H+ | c0br | 1.1.1.1 | fig|6666666.1104739.peg.953 | -
dichloromethane chloride lyase adding H2O chloride hydrolysing formaldehyde forming | Dichloromethane + H2O <=> 2 Cl- + Formaldehyde + 2 H+ | c0br | 4.5.1.3 | fig|6666666.1104739.peg.1007 or fig|6666666.1104739.peg.1005 or fig|6666666.1104739.peg.1006 | -

Subsystem: Chloroalkane and chloroalkene degradation